Cardiolipin Biosynthesis CL(i-13:0/14:0/a-17:0/i-24:0) (PW233229)

Organism: Homo sapiens
Category: Metabolic

Summary
Cardiolipin (CL) is an important component of the inner mitochondrial membrane where it constitutes about 20% of the total lipid composition. It is essential for the optimal function of numerous enzymes that are involved in mitochondrial energy metabolism (Wikipedia). Cardiolipin biosynthesis occurs mainly in the mitochondria, but there also exists an alternative synthesis route for CDP-diacylglycerol that takes place in the endoplasmic reticulum. This second route may supplement this pathway. All membrane-localized enzymes are coloured dark green in the image. First, dihydroxyacetone phosphate (or glycerone phosphate) from glycolysis is used by the cytosolic enzyme glycerol-3-phosphate dehydrogenase [NAD(+)] to synthesize sn-glycerol 3-phosphate. Second, the mitochondrial outer membrane enzyme glycerol-3-phosphate acyltransferase esterifies an acyl-group to the sn-1 position of sn-glycerol 3-phosphate to form 1-acyl-sn-glycerol 3-phosphate (lysophosphatidic acid or LPA). Third, the enzyme 1-acyl-sn-glycerol-3-phosphate acyltransferase converts LPA into phosphatidic acid (PA or 1,2-diacyl-sn-glycerol 3-phosphate) by esterifying an acyl-group to the sn-2 position of the glycerol backbone. PA is then transferred to the inner mitochondrial membrane to continue cardiolipin synthesis. Fourth, magnesium-dependent phosphatidate cytidylyltransferase catalyzes the conversion of PA into CDP-diacylglycerol. Fifth, CDP-diacylglycerol--glycerol-3-phosphate 3-phosphatidyltransferase synthesizes phosphatidylglycerophosphate (PGP). Sixth, phosphatidylglycerophosphatase and protein-tyrosine phosphatase dephosphorylates PGP to form phosphatidylglycerol (PG). Last, cardiolipin synthase catalyzes the synthesis of cardiolipin by transferring a phosphatidyl group from a second CDP-diacylglycerol to PG. It requires a divalent metal cation cofactor.

Reactions among these elements
1. Dihydroxyacetone phosphate + NADH => Glycerol 3-phosphate + NAD; enzyme: Glycerol-3-phosphate dehydrogenase [NAD(+)], cytoplasmic (GPD1)
2. Isotridecanoyl-CoA + Glycerol 3-phosphate => Coenzyme A + LysoPA(i-13:0/0:0); enzyme: Glycerol-3-phosphate acyltransferase (GPAM)

Proteins
Glycerol-3-phosphate dehydrogenase [NAD(+)], cytoplasmic (GPD1, P21695); 1-Acyl-sn-glycerol-3-phosphate acyltransferase epsilon (AGPAT5, Q9NUQ2); Phosphatidate cytidylyltransferase 2 (CDS2, O95674); CDP-diacylglycerol--glycerol-3-phosphate 3-phosphatidyltransferase, mitochondrial (PGS1, Q32NB8); Phosphatidylglycerophosphatase and protein-tyrosine phosphatase 1 (PTPMT1, Q8WUK0); Cardiolipin synthase (CRLS1, Q9UJA2); Glycerol-3-phosphate acyltransferase

Genes in the diagram
GPAM

Metabolites
CDP-DG(a-17:0/i-24:0); Coenzyme A; Cytidine monophosphate; Cytidine triphosphate; Dihydroxyacetone phosphate; Glycerol 3-phosphate; Hydrogen Ion; Isotridecanoyl-CoA; LysoPA(i-13:0/0:0); NAD; NADH; PG(16:0/16:0); Phosphate; Pyrophosphate; Tetradecanoyl-CoA ; Water

References
PMID 16678169, PMID 21173190, PMID 22409430, PMID 16460752